A KEGG organism pathway
Organism: Salmonella enterica subsp. enterica serovar Typhimurium U288 (Prokaryotes > Bacteria > Enterobacteria > Salmonella)
Genes are placed on KEGG's reference pathway by orthology. The organism may not use every step.

[Reaction sequence 1 (genes listed for only part of it)]
1. Sulfur-carrier protein => Adenylyl-[sulfur-carrier protein]. Sulfur-carrier protein + ATP <=> Adenylyl-[sulfur-carrier protein] + Diphosphate (R07459, EC 2.7.7.73). Catalysed by sulfur carrier protein ThiS adenylyltransferase: STU288_20915.
2. Adenylyl-[sulfur-carrier protein] => Thiocarboxy-[sulfur-carrier protein]. [Enzyme]-S-sulfanylcysteine + Adenylyl-[sulfur-carrier protein] + Reduced acceptor <=> AMP + Thiocarboxy-[sulfur-carrier protein] + [Enzyme]-cysteine + Acceptor (R07461, EC 2.8.1.4). Catalysed by tRNA uracil 4-sulfurtransferase: STU288_12255.
3. New starting compound: L-Tyrosine => Iminoglycine. L-Tyrosine + S-Adenosyl-L-methionine + Reduced acceptor <=> Iminoglycine + 4-Cresol + 5'-Deoxyadenosine + L-Methionine + Acceptor (R10246, EC 4.1.99.19). Catalysed by 2-iminoacetate synthase: thiH (STU288_20900).
4. 1-Deoxy-D-xylulose 5-phosphate + Iminoglycine + Thiocarboxy-[sulfur-carrier protein] => 2-[(2R,5Z)-2-Carboxy-4-methylthiazol-5(2H)-ylidene]ethyl phosphate. 1-Deoxy-D-xylulose 5-phosphate + Iminoglycine + Thiocarboxy-[sulfur-carrier protein] <=> 2-[(2R,5Z)-2-Carboxy-4-methylthiazol-5(2H)-ylidene]ethyl phosphate + Sulfur-carrier protein + 2 H2O (R10247, EC 2.8.1.10). Catalysed by thiazole synthase: thiG (STU288_20905).
5. 2-[(2R,5Z)-2-Carboxy-4-methylthiazol-5(2H)-ylidene]ethyl phosphate => 2-(2-Carboxy-4-methylthiazol-5-yl)ethyl phosphate. Reaction R09977. No gene is listed for this step.
6. New starting compound: Aminoimidazole ribotide => 4-Amino-2-methyl-5-(phosphooxymethyl)pyrimidine. Aminoimidazole ribotide + S-Adenosyl-L-methionine <=> 4-Amino-2-methyl-5-(phosphooxymethyl)pyrimidine + 5'-Deoxyadenosine + L-Methionine + Formate + CO (R03472, EC 4.1.99.17). Catalysed by phosphomethylpyrimidine synthase: STU288_20925.
7. 4-Amino-2-methyl-5-(phosphooxymethyl)pyrimidine => 4-Amino-5-hydroxymethyl-2-methylpyrimidine diphosphate. ATP + 4-Amino-2-methyl-5-(phosphooxymethyl)pyrimidine <=> ADP + 4-Amino-5-hydroxymethyl-2-methylpyrimidine diphosphate (R04509, EC 2.7.4.7). Catalysed by hydroxymethylpyrimidine/phosphomethylpyrimidine kinase: STU288_07110.
8. 4-Amino-5-hydroxymethyl-2-methylpyrimidine diphosphate + 2-(2-Carboxy-4-methylthiazol-5-yl)ethyl phosphate => Thiamin monophosphate. 4-Amino-5-hydroxymethyl-2-methylpyrimidine diphosphate + 2-(2-Carboxy-4-methylthiazol-5-yl)ethyl phosphate <=> Thiamin monophosphate + Diphosphate + CO2 (R10712, EC 2.5.1.3). Catalysed by thiamine-phosphate pyrophosphorylase: STU288_20920.
9. Thiamin monophosphate => Thiamin diphosphate. ATP + Thiamin monophosphate <=> ADP + Thiamin diphosphate (R00617, EC 2.7.4.16). Catalysed by thiamine-monophosphate kinase: STU288_12285.

[Reaction sequence 2]
1. 5-(2-Hydroxyethyl)-4-methylthiazole => 4-Methyl-5-(2-phosphooxyethyl)thiazole. ATP + 5-(2-Hydroxyethyl)-4-methylthiazole <=> ADP + 4-Methyl-5-(2-phosphooxyethyl)thiazole (R04448, EC 2.7.1.50). Catalysed by hydroxyethylthiazole kinase: STU288_07115.
2. New starting compound: 4-Amino-5-hydroxymethyl-2-methylpyrimidine => 4-Amino-2-methyl-5-(phosphooxymethyl)pyrimidine. ATP + 4-Amino-5-hydroxymethyl-2-methylpyrimidine <=> ADP + 4-Amino-2-methyl-5-(phosphooxymethyl)pyrimidine (R03471, EC 2.7.1.49). Catalysed by hydroxymethylpyrimidine/phosphomethylpyrimidine kinase: STU288_07110.
3. 4-Amino-2-methyl-5-(phosphooxymethyl)pyrimidine => 4-Amino-5-hydroxymethyl-2-methylpyrimidine diphosphate. Reaction R04509 (STU288_07110), as in step 7 of reaction sequence 1.
4. 4-Amino-5-hydroxymethyl-2-methylpyrimidine diphosphate + 4-Methyl-5-(2-phosphooxyethyl)thiazole => Thiamin monophosphate. 4-Amino-5-hydroxymethyl-2-methylpyrimidine diphosphate + 4-Methyl-5-(2-phosphooxyethyl)thiazole <=> Diphosphate + Thiamin monophosphate (R03223, EC 2.5.1.3). Catalysed by thiamine-phosphate pyrophosphorylase: STU288_20920.

[Further reactions]
* Thiamin monophosphate => Thiamine. Thiamin monophosphate + H2O <=> Thiamine + Orthophosphate (R02135, EC 3.1.3.100). Catalysed by ribosome biogenesis GTPase / thiamine phosphate phosphatase: STU288_21840.
* Thiamin diphosphate => Thiamin monophosphate. Thiamin diphosphate + H2O <=> Thiamin monophosphate + Orthophosphate (R00615, EC 3.6.1.-). Catalysed by ribosome biogenesis GTPase / thiamine phosphate phosphatase: STU288_21840.
* Thiamin diphosphate => Thiamin triphosphate. Thiamin diphosphate + ADP <=> Thiamin triphosphate + AMP (R11319, EC 2.7.4.3). Catalysed by adenylate kinase: adk (STU288_11935).
* Thiamine => Thiamin monophosphate. ATP + Thiamine <=> ADP + Thiamin monophosphate (R02134, EC 2.7.1.89). Catalysed by thiamine kinase: thiK (STU288_02370).
* D-Glyceraldehyde 3-phosphate + Pyruvate => 1-Deoxy-D-xylulose 5-phosphate. Pyruvate + D-Glyceraldehyde 3-phosphate <=> 1-Deoxy-D-xylulose 5-phosphate + CO2 (R05636, EC 2.2.1.7). Catalysed by 1-deoxy-D-xylulose-5-phosphate synthase: STU288_12270.
* [Enzyme]-cysteine + L-Cysteine => [Enzyme]-S-sulfanylcysteine. [Enzyme]-cysteine + L-Cysteine <=> [Enzyme]-S-sulfanylcysteine + L-Alanine (R07460, EC 2.8.1.7). Catalysed by cysteine desulfurase: STU288_09075.

[Compounds on the reference map, across all species]
NAD+; Pyridoxal phosphate; Pyruvate; Glycine; Thiamin diphosphate; L-Tyrosine; L-Cysteine; D-Glyceraldehyde 3-phosphate; Thiamine; Thiamin monophosphate; 4-Amino-5-hydroxymethyl-2-methylpyrimidine; Thiamine acetic acid; Thiamin triphosphate; Aminoimidazole ribotide; 5-(2-Hydroxyethyl)-4-methylthiazole; 4-Methyl-5-(2-phosphooxyethyl)thiazole; 4-Amino-2-methyl-5-(phosphooxymethyl)pyrimidine; 4-Amino-5-hydroxymethyl-2-methylpyrimidine diphosphate; Thiamine aldehyde; 1-Deoxy-D-xylulose 5-phosphate; Iminoglycine; Sulfur-carrier protein; [Enzyme]-cysteine; [Enzyme]-S-sulfanylcysteine; Adenylyl-[sulfur-carrier protein]; Thiocarboxy-[sulfur-carrier protein]; N-Formyl-4-amino-5-aminomethyl-2-methylpyrimidine; 2-[(2R,5Z)-2-Carboxy-4-methylthiazol-5(2H)-ylidene]ethyl phosphate; 2-(2-Carboxy-4-methylthiazol-5-yl)ethyl phosphate; 4-Amino-5-aminomethyl-2-methylpyrimidine; ADP-5-ethyl-4-methylthiazole-2-carboxylate

This pathway is Thiamine metabolism - Salmonella enterica subsp. enterica serovar Typhimurium U288.
KEGG pathway setu00730
Class: Metabolism > Metabolism of cofactors and vitamins

[Modules complete in this genome]
* Thiamine biosynthesis, prokaryotes, AIR (+ DXP/tyrosine) => TMP/TPP (M00127)
* Thiamine salvage pathway, HMP/HET => TMP (M00899)

[Related pathways]
* Glycolysis / Gluconeogenesis; Purine metabolism; Glycine, serine and threonine metabolism; Cysteine and methionine metabolism; Phenylalanine, tyrosine and tryptophan biosynthesis; Vitamin B6 metabolism
